One subsystem of Path2Models BMID000000140556, a genome-scale metabolic model of Thermus thermophilus (strain HB27 / ATCC BAA-163 / DSM 7039): 1 reaction and 1 gene.
The model assigns no subsystems; reactions are grouped by the KEGG pathway of their KEGG reaction, so a group may be only a fragment of its pathway. Arrows are two-way because the pipeline did not curate directions.

1. FMNH2:NAD+ oxidoreductase, EC 1.5.1.-, 1.5.1.29, 1.5.1.39, 1.5.1.41, 1.5.1.42
   2 H(+) + NADH(2-) + flavin mononucleotide ⇌ FMNH2 + NAD(+)  (intracellular)
   Genes: MetaCyc_GCAT_52_MONOMER

Subsystem: Biosynthesis of type II polyketide products